AGORA2 Bacillus cereus VD133: genome-scale metabolic model of Bacillus cereus VD133 (version 2.01)
AGORA2 reconstructs the metabolism of human-associated microbes: drafts from KBase/ModelSEED refined with the DEMETER pipeline (Heinken et al. 2023, PMID 36658342).

The model has 1990 reactions, 1851 metabolites and 1834 genes. Metabolites by compartment: cytosol 1661, extracellular space 190.

Subsystems (reactions, genes):
- Exchange/demand reaction: 208, 142
- Glycerophospholipid metabolism: 205, 88
- Transport, extracellular: 196, 244
- Fatty acid synthesis: 127, 35
- Cell wall biosynthesis: 80, 62
- Nucleotide interconversion: 75, 72
- Arginine and proline metabolism: 49, 95
- Valine, leucine, and isoleucine metabolism: 46, 62
- Xenobiotics metabolism: 41, 48
- Methionine and cysteine metabolism: 37, 76
- Flavonoid, isoflavonoid, and polyphenol metabolism: 36, 26
- Glycolysis/gluconeogenesis: 35, 60
- Reactions with no subsystem: 30, 74
- Folate metabolism: 29, 42
- Ubiquinone and other terpenoid-quinone biosynthesis: 26, 17
- Citric acid cycle: 24, 28
- Pyruvate metabolism: 24, 47
- Glycine, serine, alanine, and threonine metabolism: 23, 36
- Pentose phosphate pathway: 23, 41
- Pyrimidine catabolism: 21, 28
- Starch and sucrose metabolism: 21, 19
- Pyrimidine synthesis: 21, 20
- Biotin metabolism: 20, 13
- Tryptophan metabolism: 20, 44
- Histidine metabolism: 19, 32
- Peptide metabolism: 19, 10
- NAD metabolism: 18, 28
- Terpenoid backbone biosynthesis: 18, 21
- Miscellaneous: 17, 47
- Fructose and mannose metabolism: 17, 31
- Thiamine metabolism: 17, 26
- Phenylalanine metabolism: 17, 39
- Lysine metabolism: 16, 31
- Propanoate metabolism: 16, 39
- Purine catabolism: 15, 30
- Glutamate metabolism: 15, 26
- Fatty acid oxidation: 15, 29
- Alanine and aspartate metabolism: 15, 34
- Glyoxylate and dicarboxylate metabolism: 13, 25
- Butanoate metabolism: 13, 26
- Vitamin B12 metabolism: 13, 11
- Aminosugar metabolism: 13, 30
- Vitamin B2 metabolism: 13, 20
- CoA synthesis: 12, 15
- Pentose and glucuronate interconversions: 12, 27
- Sulfur metabolism: 12, 26
- Tyrosine metabolism: 11, 33
- Purine synthesis: 11, 13
- Urea cycle: 10, 21
- Heme synthesis: 10, 16
- Beta-alanine metabolism: 9, 20
- Glutathione metabolism: 9, 15
- Aminobenzoate degradation: 8, 19
- Drug metabolism: 8, 9
- Galactose metabolism: 8, 23
- Vitamin B6 metabolism: 7, 9
- Nucleotide sugar metabolism: 7, 13
- Plant polysaccharide degradation: 5, 3
- Ascorbate and aldarate metabolism: 5, 9
- Tetrahydrobiopterin metabolism: 5, 7
- Cholesterol metabolism: 5, 6
- Unassigned: 5, 9
- Steroid metabolism: 4, 5
- Nucleotide salvage pathway: 4, 7
- Phenylpropanoid biosynthesis: 4, 2
- Methane metabolism: 4, 4
- O-glycan degradation: 4, 1
- Vitamin A metabolism: 4, 8
- Selenoamino acid metabolism: 4, 19
- Inositol phosphate metabolism: 4, 3
- Benzoate degradation: 3, 3
- Zeatin biosynthesis: 3, 3
- Fluorobenzoate degradation: 3, 1
- Biosynthesis of 12-, 14- and 16-membered macrolides: 3, 2
- N-glycan degradation: 3, 4
- Sphingolipid metabolism: 3, 8
- Squalene and cholesterol synthesis: 3, 6
- Bile acid metabolism: 3, 42
- Geraniol degradation: 3, 8
- Lipopolysaccharide biosynthesis: 3, 5
- Bile acid synthesis: 3, 7
- Fatty acid biosynthesis: 3, 2
- Others: 3, 5
- Isoquinoline alkaloid biosynthesis: 3, 4
- ROS detoxification: 3, 24
- D-Arginine and D-ornithine metabolism: 2, 2
- Toluene degradation: 2, 3
- Carbon fixation pathways in prokaryotes: 2, 8
- Tropane, piperidine and pyridine alkaloid biosynthesis: 2, 2
- Atrazine degradation: 2, 4
- Oxidative phosphorylation: 2, 6
- tRNA Charging: 2, 3
- Biosynthesis of siderophore group nonribosomal peptides: 2, 15
- Taurine and hypotaurine metabolism: 2, 8
- Histone phosphorylation: 2, 6
- Limonene and pinene degradation: 2, 4
- Nitrogen metabolism: 2, 2
- Naphthalene degradation: 2, 4
- Glycine, serine and threonine metabolism: 1, 1
- Phosphonate and phosphinate metabolism: 1, 1
- Indole alkaloid biosynthesis: 1, 1
- C5-branched dibasic acid metabolism: 1, 1
- Nicotine degradation: 1, 1
- Glycosphingolipid metabolism: 1, 3
- Arachidonic acid metabolism: 1, 1
- Ubiquinone synthesis: 1, 2
- Primary amine metabolism: 1, 1
- Cyanoamino acid metabolism: 1, 4
- Aminophosphonate metabolism: 1, 2
- Lipoate metabolism: 1, 1